Lahtvee2016 - Automatically generated model for S. cerevisiae - temp38_2 (BioModels MODEL1511100029): Pentose phosphate pathway
Organism: Saccharomyces cerevisiae
10 reactions.

reaction | equation | compartment | EC | gene rule | PMID
PGM1_1_OLD: Phosphoglucomutase-1 | alpha-D-ribose 1-phosphate <=> D-ribose 5-phosphate | cytosol | 5.4.2.2 | - | -
r0031: Ribose-5-phosphate isomerase | D-ribulose 5-phosphate <=> D-ribose 5-phosphate | cytosol | 5.3.1.6 | - | -
r0032: Transketolase 1 | D-ribose 5-phosphate + D-xylulose 5-phosphate <=> D-glyceraldehyde 3-phosphate + sedoheptulose 7-phosphate | cytosol | 2.2.1.1 | - | -
r0034: Transaldolase | D-glyceraldehyde 3-phosphate + sedoheptulose 7-phosphate <=> D-erythrose 4-phosphate + beta-D-fructofuranose 6-phosphate | cytosol | 2.2.1.2 | - | -
r0033: Transketolase 1 | D-erythrose 4-phosphate + D-xylulose 5-phosphate <=> D-glyceraldehyde 3-phosphate + beta-D-fructofuranose 6-phosphate | cytosol | 2.2.1.1 | - | -
PGM1_2_OLD: Phosphoglucomutase-1 | D-glucose 1-phosphate <=> alpha-D-glucose 6-phosphate | cytosol | 5.4.2.2 | - | -
r0028: Probable 6-phosphogluconolactonase 1 | 6-O-phosphono-D-glucono-1,5-lactone + H2O => 6-phospho-D-gluconate | cytosol | 3.1.1.31 | - | -
r0029: 6-phosphogluconate dehydrogenase, decarboxylating 1 | NADP(+) + 6-phospho-D-gluconate => NADPH + D-ribulose 5-phosphate + CO2 | cytosol | 1.1.1.44 | - | -
r0030: Ribulose-phosphate 3-epimerase | D-ribulose 5-phosphate <=> D-xylulose 5-phosphate | cytosol | 5.1.3.1 | - | -
r0037: Probable ribokinase | ATP + D-ribose => ADP + D-ribose 5-phosphate | cytosol | 2.7.1.15 | - | -